Vitamin A metabolism in Helicobacter pylori GAM231Ai
Subsystem of AGORA2 Helicobacter pylori GAM231Ai, a genome-scale metabolic model of Helicobacter pylori GAM231Ai, version 2.01. It holds 4 reactions and 7 genes.
Reactions are grouped by the subsystem they have in other AGORA2 strains.

1. Retinol Dehydrogenase (All-Trans), EC 1.1.1.1, 1.1.1.105
   NAD+ + All-trans-Retinol <=> H+ + NADH + All-trans-Retinal  (cytoplasm)
   Genes: WP_025449862.1 or WP_025454063.1 or HMPREF1405_RS02565 or HMPREF1405_RS03040

2. Retinol Isomerase (11-Cis), EC 5.2.1.7
   All-trans-Retinol <=> 11-cis-retinol  (cytoplasm)
   Genes: WP_001941529.1

3. Long-Chain-Alcohol O-Fatty-Acyltransferase, EC 2.3.1.75, 2.3.1.76, 2.3.1.135
   Palmitoyl-CoA (n-C16:0CoA) + 11-cis-retinol <=> 11-Cis-Retinyl-Palmitate + CoA  (cytoplasm)
   Genes: WP_025454145.1 or HMPREF1405_RS08155

4. Acyl-CoA:retinol O-acyltransferase
   Acyl coenzyme A + All-trans-Retinol <=> Retinyl Ester + CoA + H+  (cytoplasm)
   Genes: HMPREF1405_RS08155 or WP_025454145.1